Limosilactobacillus_frumenti_MAG_01_testmultiplegenomes (TheMEMOLab/SalmonMicrobialGenomeAtlas_SMGA): Arginine and proline metabolism
Organism: Limosilactobacillus frumenti
10 reactions and 9 genes.
The model file names no subsystems; reactions are grouped by the subsystem or pathway that their identifiers have in BiGG, VMH, KEGG or MetaCyc, so a group may be only a fragment of its pathway.

1. ATP L glutamate 5 phosphotransferase (R_rxn00179), EC 2.7.2.11
   ATP + L-Glutamate -> ADP + L-Glutamate 5-phosphate  (cytosol)
   Genes: Limosilactobacillus_frumenti_MAG_01__testmultiplegenomes.RAST.CDS.947

2. L glutamate 5 semialdehyde NADP plus 5 oxidoreductase phosphorylating (R_rxn02373), EC 1.2.1.41
   H+ + L-Glutamate 5-phosphate + NADPH -> Phosphate + NADP+ + L-Glutamate 5-semialdehyde  (cytosol)
   Genes: Limosilactobacillus_frumenti_MAG_01__testmultiplegenomes.RAST.CDS.948

3. R03314 (R_rxn02374)
   L-Glutamate 5-semialdehyde -> H2O + H+ + 1-Pyrroline-5-carboxylate  (cytosol)
   Genes: unknown gene

4. L Proline NAD plus 5 oxidoreductase (R_rxn00929), EC 1.5.1.2
   NAD+ + L-Proline <-> 2 H+ + NADH + 1-Pyrroline-5-carboxylate  (cytosol)
   Genes: Limosilactobacillus_frumenti_MAG_01__testmultiplegenomes.RAST.CDS.59

5. L Proline NADP plus 5 oxidoreductase (R_rxn00931), EC 1.5.1.2
   NADP+ + L-Proline <-> 2 H+ + NADPH + 1-Pyrroline-5-carboxylate  (cytosol)
   Genes: Limosilactobacillus_frumenti_MAG_01__testmultiplegenomes.RAST.CDS.59

6. acetyl CoA L glutamate N acetyltransferase (R_rxn00192), EC 2.3.1.1
   L-Glutamate + Acetyl-CoA -> H+ + CoA + N-Acetyl-L-glutamate  (cytosol)
   Genes: Limosilactobacillus_frumenti_MAG_01__testmultiplegenomes.RAST.CDS.1507 or Limosilactobacillus_frumenti_MAG_01__testmultiplegenomes.RAST.CDS.1319

7. L Arginine iminohydrolase (R_rxn00395), EC 3.5.3.6
   H2O + L-Arginine -> Ammonium + L-Citrulline  (cytosol)
   Genes: Limosilactobacillus_frumenti_MAG_01__testmultiplegenomes.RAST.CDS.1301

8. L ornithine ammonia lyase cyclizing L proline forming (R_rxn00471), EC 4.3.1.12
   Ornithine -> Ammonium + L-Proline  (cytosol)
   Genes: Limosilactobacillus_frumenti_MAG_01__testmultiplegenomes.RAST.CDS.1469

9. Carbamoyl phosphate L ornithine carbamoyltransferase (R_rxn01019), EC 2.1.3.3
   Carbamoyl phosphate + Ornithine -> H+ + Phosphate + L-Citrulline  (cytosol)
   Genes: Limosilactobacillus_frumenti_MAG_01__testmultiplegenomes.RAST.CDS.1214

10. Creatinine iminohydrolase (R_rxn02090), EC 3.5.4.1, 3.5.4.21
   H2O + H+ + Creatinine <-> Ammonium + methhydntn  (cytosol)
   Genes: Limosilactobacillus_frumenti_MAG_01__testmultiplegenomes.RAST.CDS.784